Transport, Outer Membrane in Anaeroglobus geminatus F0357
Subsystem of EMBL GEMs Anaeroglobus geminatus F0357, a genome-scale metabolic model of Anaeroglobus geminatus F0357. It holds 9 reactions and 3 genes.
The model file names no subsystems; reactions are grouped by the subsystem or pathway that their identifiers have in BiGG, VMH, KEGG or MetaCyc, so a group may be only a fragment of its pathway.

1. Benzoate transport via diffusion (extracellular to periplasm)
   Benzoate [extracellular space] <-> Benzoate [periplasm]

2. Fe-enterobactin transport via ton system (extracellular)
   Fe-enterobactin [extracellular space] + H+ [periplasm] -> H+ [cytosol] + Fe-enterobactin [periplasm]

3. Guanine transport via diffusion (extracellular to periplasm)
   Guanine [extracellular space] <-> Guanine [periplasm]

4. 4-hydroxyphenylacetate transport via diffusion (extracellular to periplasm)
   4-Hydroxyphenylacetate [extracellular space] <-> 4-Hydroxyphenylacetate [periplasm]

5. KDO(2)-lipid IV A transport via vector (periplasm to extracellular)
   KDO(2)-lipid IV(A) [periplasm] -> KDO(2)-lipid IV(A) [extracellular space]

6. Novobiocin transport via diffusion (extracellular to periplasm)
   Novobiocin [extracellular space] <-> Novobiocin [periplasm]
   Genes: none (spontaneous)

7. Novobiocin transport via TolC system
   H+ [periplasm] + Novobiocin [periplasm] -> H+ [cytosol] + Novobiocin [extracellular space]
   Genes: WP_006789032.1 and WP_006789447.1 and WP_006790213.1

8. Rifampin transport via diffusion (extracellular to periplasm)
   Rifampin [extracellular space] <-> Rifampin [periplasm]
   Genes: none (spontaneous)

9. Rifampin transport via TolC system
   H+ [periplasm] + Rifampin [periplasm] -> H+ [cytosol] + Rifampin [extracellular space]
   Genes: WP_006789032.1 and WP_006789447.1 and WP_006790213.1